Cardiolipin Biosynthesis CL(15:0/16:1(9Z)/18:0/18:2(9Z,12Z)) (SMP0097875, PW098898)

Organism: Drosophila melanogaster
Category: Metabolite Pathway / Metabolic

Reactions:
1. NADH + Dihydroxyacetone phosphate + Hydrogen Ion => NAD + Glycerol 3-phosphate; enzyme: Glycerol-3-phosphate dehydrogenase [NAD(+)], cytoplasmic (Gpdh)
2. Pentadecanoyl-CoA + Glycerol 3-phosphate => Coenzyme A + LPA(15:0/0:0); enzyme: BcDNA.GH07066 (mino)
3. LPA(15:0/0:0) + Palmitoleyl-CoA => Coenzyme A + PA(15:0/16:1(9Z)); enzyme: 1-acyl-sn-glycerol-3-phosphate acyltransferase (Agpat1)
4. Transport: PA(15:0/16:1(9Z)) [Mitochondrial Outer Membrane] => PA(15:0/16:1(9Z)) [Mitochondrial Inner Membrane]
5. Cytidine triphosphate + PA(15:0/16:1(9Z)) => CDP-DG(15:0/16:1(9Z)) + Pyrophosphate; enzyme: Phosphatidate cytidylyltransferase (CdsA-RA); EC 2.7.7.41
6. CDP-DG(15:0/16:1(9Z)) + Glycerol 3-phosphate => Cytidine monophosphate + PGP(15:0/16:1(9Z)); enzyme: CDP-diacylglycerol--glycerol-3-phosphate 3-phosphatidyltransferase (PL D); EC 2.7.8.5
7. Water + PGP(15:0/16:1(9Z)) => PG(15:0/16:1(9Z)) + Phosphate; enzyme: Phosphatidylglycerophosphatase and protein-tyrosine phosphatase 1 (PTPMT1)
8. CDP-DG(18:0/18:2(9Z,12Z)) + PG(15:0/16:1(9Z)) => Cytidine monophosphate + CL(15:0/16:1(9Z)/18:0/18:2(9Z,12Z)); enzyme: Probable cardiolipin synthase (CMP-forming) (CLS)

Linked pathways:
Glycolysis via Dihydroxyacetone phosphate

Proteins:
Phosphatidate cytidylyltransferase (CdsA-RA, B6IDT4); BcDNA.GH07066 (mino, Q9Y137); 1-acyl-sn-glycerol-3-phosphate acyltransferase (Agpat1, Q9VYJ4); Glycerol-3-phosphate dehydrogenase [NAD(+)], cytoplasmic (Gpdh, Q9VML0); CDP-diacylglycerol--glycerol-3-phosphate 3-phosphatidyltransferase (PL D, Q9VE36); Phosphatidylglycerophosphatase and protein-tyrosine phosphatase 1 (PTPMT1, Q9VCI6); Probable cardiolipin synthase (CMP-forming) (CLS, Q9VBN4)

Metabolites:
CDP-DG(15:0/16:1(9Z)); CDP-DG(18:0/18:2(9Z,12Z)); CL(15:0/16:1(9Z)/18:0/18:2(9Z,12Z)); Coenzyme A; Cytidine monophosphate; Cytidine triphosphate; Dihydroxyacetone phosphate; Glycerol 3-phosphate; Hydrogen Ion; LPA(15:0/0:0); NAD; NADH; PA(15:0/16:1(9Z)); PG(15:0/16:1(9Z)); PGP(15:0/16:1(9Z)); Palmitoleyl-CoA; Pentadecanoyl-CoA; Phosphate; Pyrophosphate; Water

Summary:
Cardiolipin (CL) is an important component of the inner mitochondrial membrane where it constitutes about 20% of the total lipid composition. It is essential for the optimal function of numerous enzymes that are involved in mitochondrial energy metabolism (Wikipedia). Cardiolipin biosynthesis occurs mainly in the mitochondria, but there also exists an alternative synthesis route for CDP-diacylglycerol that takes place in the endoplasmic reticulum. This second route may supplement this pathway. All membrane-localized enzymes are coloured dark green in the image. First, dihydroxyacetone phosphate (or glycerone phosphate) from glycolysis is used by the cytosolic enzyme glycerol-3-phosphate dehydrogenase [NAD(+)] to synthesize sn-glycerol 3-phosphate. Second, the mitochondrial outer membrane enzyme glycerol-3-phosphate acyltransferase esterifies an acyl-group to the sn-1 position of sn-glycerol 3-phosphate to form 1-acyl-sn-glycerol 3-phosphate (lysophosphatidic acid or LPA). Third, the enzyme 1-acyl-sn-glycerol-3-phosphate acyltransferase converts LPA into phosphatidic acid (PA or 1,2-diacyl-sn-glycerol 3-phosphate) by esterifying an acyl-group to the sn-2 position of the glycerol backbone. PA is then transferred to the inner mitochondrial membrane to continue cardiolipin synthesis. Fourth, magnesium-dependent phosphatidate cytidylyltransferase catalyzes the conversion of PA into CDP-diacylglycerol. Fifth, CDP-diacylglycerol--glycerol-3-phosphate 3-phosphatidyltransferase synthesizes phosphatidylglycerophosphate (PGP). Sixth, phosphatidylglycerophosphatase and protein-tyrosine phosphatase dephosphorylates PGP to form phosphatidylglycerol (PG). Last, cardiolipin synthase catalyzes the synthesis of cardiolipin by transferring a phosphatidyl group from a second CDP-diacylglycerol to PG. It requires a divalent metal cation cofactor.

References:
PMID 21676256, PMID 22409430, PMID 21985965, PMID 10731132, PMID 12537568, PMID 12537572